One subsystem of SRR9221913.asm1 (Gibbons-Lab/2021_microbiome_course_data), a genome-scale metabolic model of an organism or community that the file does not name: 21 reactions and 21 genes.
The model file names no subsystems; reactions are grouped by the subsystem or pathway that their identifiers have in BiGG, VMH, KEGG or MetaCyc, so a group may be only a fragment of its pathway.

1. L 3 aminoisobutyrate transaminase
   L-Alanine + (S)-Methylmalonate semialdehyde <=> L-3-Amino-isobutanoate + Pyruvate  (cytosol)
   Genes: k141_49_78

2. 2-aceto-2-hydroxybutanoate synthase, EC 2.2.1.6
   2-Oxobutanoate + H+ + Pyruvate => (S)-2-Aceto-2-hydroxybutanoate + CO2  (cytosol)
   Genes: k141_0_86 or k141_0_91 or k141_24_16 or (k141_0_86 and k141_0_91) or (k141_0_86 and k141_24_16)
   Rhea 27654, 27655; KEGG R08648; MetaNetX MNXR95260

3. Ketol-acid reductoisomerase (2-Acetolactate), EC 1.1.1.86
   (S)-2-Aceto-2-hydroxybutanoate + H+ + NADPH <=> (R)-2,3-Dihydroxy-3-methylpentanoate + NADP+  (cytosol)
   Genes: k141_0_87
   Rhea 13493, 13494; MetaNetX MNXR100902

4. Dihydroxy-acid dehydratase (2,3-dihydroxy-3-methylpentanoate), EC 4.2.1.9
   (R)-2,3-Dihydroxy-3-methylpentanoate => (S)-3-Methyl-2-oxopentanoate + H2O  (cytosol)
   Genes: k141_58_209
   Rhea 27694, 27695; KEGG R05070; MetaNetX MNXR97359

5. Acetolactate synthase, EC 2.2.1.6
   H+ + 2 Pyruvate => (S)-2-Acetolactate + CO2  (cytosol)
   Genes: k141_0_86 or k141_0_91 or k141_24_16 or (k141_0_86 and k141_0_91) or (k141_0_86 and k141_24_16)
   Rhea 25249, 25250; KEGG R00226; MetaNetX MNXR95271

6. Ketol-acid reductoisomerase (2,3-dihydroxy-3-methylbutanoate), EC 1.1.1.383, 1.1.1.86
   (R)-2,3-Dihydroxy-3-methylbutanoate + NADP+ <=> (S)-2-Acetolactate + H+ + NADPH  (cytosol)
   Genes: k141_0_87
   Rhea 22068, 22069; KEGG R04439; MetaNetX MNXR97523

7. Valine-pyruvate aminotransferase, EC 2.6.1.66
   3-Methyl-2-oxobutanoate + L-Alanine <=> Pyruvate + L-Valine  (cytosol)
   Genes: k141_0_115 or k141_58_389
   Rhea 22912, 22913; KEGG R01215; MetaNetX MNXR105217

8. Valine transaminase, EC 2.6.1.42, 2.6.1.6
   2-Oxoglutarate + L-Valine <=> 3-Methyl-2-oxobutanoate + L-Glutamate  (cytosol)
   Genes: k141_0_2
   Rhea 24813, 24814; KEGG R01214; MetaNetX MNXR96230

9. 2-isopropylmalate synthase, EC 2.3.3.13
   3-Methyl-2-oxobutanoate + Acetyl-CoA + H2O => 3-Carboxy-3-hydroxy-4-methylpentanoate + CoA + H+  (cytosol)
   Genes: k141_58_39
   Rhea 21524, 21525; KEGG R01213; MetaNetX MNXR100879

10. 2-isopropylmalate hydratase, EC 4.2.1.33
   2-Isopropylmaleate + H2O <=> 3-Carboxy-3-hydroxy-4-methylpentanoate  (cytosol)
   Genes: k141_0_88 or k141_0_89 or k141_58_166 or k141_58_167 or (k141_0_88 and k141_0_89) or (k141_0_88 and k141_58_167) or (k141_0_89 and k141_58_166)
   Rhea 16293, 16294; KEGG R03968; MetaNetX MNXR100826

11. 3-hydroxyisobutyryl-CoA hydrolase, EC 3.1.2.4
   (S)-3-Hydroxyisobutyryl-CoA + H2O => 3-Hydroxy-2-methylpropanoate + CoA + H+  (cytosol)
   MetaNetX MNXR137943

12. Acyl CoA dehydrogenase  isobutyryl CoA, EC 1.3.99.2
   2 Isobutyryl-CoA + O2 => 2 2-Methylprop-2-enoyl-CoA + 2 H2O  (cytosol)
   Genes: k141_49_58
   MetaNetX MNXR95362

13. Dihydroxy-acid dehydratase (2,3-dihydroxy-3-methylbutanoate), EC 4.2.1.9
   (R)-2,3-Dihydroxy-3-methylbutanoate => 3-Methyl-2-oxobutanoate + H2O  (cytosol)
   Genes: k141_58_209
   Rhea 24809, 24810; KEGG R04441; MetaNetX MNXR97358

14. IBHH
   2 methylbutyraldehyde + NADH <=> H+ + Isobutanol + NAD+  (cytosol)
   Genes: k141_53_93

15. 3-isopropylmalate dehydrogenase, EC 1.1.1.85
   3-Carboxy-2-hydroxy-4-methylpentanoate + NAD+ => 3-Carboxy-4-methyl-2-oxopentanoate + H+ + NADH  (cytosol)
   Genes: k141_0_90
   Rhea 10892, 10893; KEGG R04426; MetaNetX MNXR100878

16. 2-Oxo-4-methyl-3-carboxypentanoate decarboxylation, EC 1.1.1.85
   3-Carboxy-4-methyl-2-oxopentanoate + H+ => 4-Methyl-2-oxopentanoate + CO2  (cytosol)
   Genes: k141_0_90 (can also be spontaneous)
   Rhea 25078, 25079; KEGG R01652; MetaNetX MNXR102180

17. 3-isopropylmalate dehydratase, EC 4.2.1.33
   3-Carboxy-2-hydroxy-4-methylpentanoate <=> 2-Isopropylmaleate + H2O  (cytosol)
   Genes: k141_0_88 or k141_0_89 or (k141_0_88 and k141_0_89) or (k141_0_88 and k141_58_167) or (k141_0_89 and k141_58_166) or (k141_58_166 and k141_58_167)
   Rhea 10676, 10677; KEGG R04001; MetaNetX MNXR100827

18. Isovaleryl CoA synthetase
   3-Methylbutanoic acid + ATP + CoA => AMP + Isovaleryl-CoA + Diphosphate  (cytosol)
   Genes: k141_52_215

19. MB2CFO
   FAD + 2-methylbutanoyl-CoA => Trans-2-Methylbut-2-enoyl-CoA + FADH2 + 4 H+  (cytosol)
   Genes: k141_49_58

20. L-threonine deaminase, EC 4.3.1.19
   L-Threonine => 2-Oxobutanoate + Ammonium  (cytosol)
   Genes: k141_0_86 or k141_15_10 or k141_24_16 or k141_52_237 or k141_52_238
   Rhea 22108, 22109; KEGG R00996; MetaNetX MNXR104714

21. Isoleucine biosynthesi step i
   2-Oxobutanoate + Hydroxy ethyl Thiamin diphosphate => (S)-2-Aceto-2-hydroxybutanoate + Thiamine diphosphate  (cytosol)
   Genes: k141_0_91 or (k141_0_86 and k141_0_91)
   MetaNetX MNXR105294

Subsystem: Valine, leucine, and isoleucine metabolism